Citric acid cycle in Carnobacterium maltaromaticum
Subsystem of Carnobacterium_maltaromaticum_S39_bc39_testmultiplegenomes (TheMEMOLab/SalmonMicrobialGenomeAtlas_SMGA), a genome-scale metabolic model of Carnobacterium maltaromaticum. It holds 8 reactions and 12 genes.

- Citrate <=> cis-Aconitate + H2O in the cytosol. aconitase (half-reaction A, Citrate hydro-lyase) (EC 4.2.1.3), encoded by Carnobacterium_maltaromaticum_S39_bc39__testmultiplegenomes.RAST.CDS.2019 or Carnobacterium_maltaromaticum_S39_bc39__testmultiplegenomes.RAST.CDS.2017 or Carnobacterium_maltaromaticum_S39_bc39__testmultiplegenomes.RAST.CDS.2018 or Carnobacterium_maltaromaticum_S39_bc39__testmultiplegenomes.RAST.CDS.2020.
- cis-Aconitate + H2O <=> Isocitrate in the cytosol. aconitase (half-reaction B, Isocitrate hydro-lyase) (EC 4.2.1.3), encoded by Carnobacterium_maltaromaticum_S39_bc39__testmultiplegenomes.RAST.CDS.2020 or Carnobacterium_maltaromaticum_S39_bc39__testmultiplegenomes.RAST.CDS.2019 or Carnobacterium_maltaromaticum_S39_bc39__testmultiplegenomes.RAST.CDS.2018 or Carnobacterium_maltaromaticum_S39_bc39__testmultiplegenomes.RAST.CDS.2017.
- Fumarate + Menaquinol 8 => Menaquinone 8 + Succinate in the cytosol. fumarate reductase, no gene assigned.
- 2-Demethylmenaquinol 8 + Fumarate => 2-Demethylmenaquinone 8 + Succinate in the cytosol. fumarate reductase (EC 1.3.99.1), no gene assigned.
- Fumarate + Ubiquinol-8 => Ubiquinone-8 + Succinate in the cytosol. fumarate reductase, no gene assigned.
- Fumarate + H2O <=> L-malate in the cytosol. Fumarase (EC 4.2.1.2), encoded by Carnobacterium_maltaromaticum_S39_bc39__testmultiplegenomes.RAST.CDS.1561.
- Citrate + CoA + H+ <=> Acetyl-CoA + H2O + Oxaloacetate in the cytosol. Oxaloacetate synthase, reversible, encoded by Carnobacterium_maltaromaticum_S39_bc39__testmultiplegenomes.RAST.CDS.2022 or Carnobacterium_maltaromaticum_S39_bc39__testmultiplegenomes.RAST.CDS.2021 or Carnobacterium_maltaromaticum_S39_bc39__testmultiplegenomes.RAST.CDS.2493.
- ATP + Bicarbonate + Pyruvate => ADP + H+ + Oxaloacetate + phosphate in the cytosol. pyruvate carboxylase (EC 6.4.1.1), encoded by Carnobacterium_maltaromaticum_S39_bc39__testmultiplegenomes.RAST.CDS.4056 or Carnobacterium_maltaromaticum_S39_bc39__testmultiplegenomes.RAST.CDS.2033 or Carnobacterium_maltaromaticum_S39_bc39__testmultiplegenomes.RAST.CDS.2032 or Carnobacterium_maltaromaticum_S39_bc39__testmultiplegenomes.RAST.CDS.4057.

Genes: Carnobacterium_maltaromaticum_S39_bc39__testmultiplegenomes.RAST.CDS.2019, Carnobacterium_maltaromaticum_S39_bc39__testmultiplegenomes.RAST.CDS.2017, Carnobacterium_maltaromaticum_S39_bc39__testmultiplegenomes.RAST.CDS.2018, Carnobacterium_maltaromaticum_S39_bc39__testmultiplegenomes.RAST.CDS.2020, Carnobacterium_maltaromaticum_S39_bc39__testmultiplegenomes.RAST.CDS.1561, Carnobacterium_maltaromaticum_S39_bc39__testmultiplegenomes.RAST.CDS.2022, Carnobacterium_maltaromaticum_S39_bc39__testmultiplegenomes.RAST.CDS.2021, Carnobacterium_maltaromaticum_S39_bc39__testmultiplegenomes.RAST.CDS.2493, Carnobacterium_maltaromaticum_S39_bc39__testmultiplegenomes.RAST.CDS.4056, Carnobacterium_maltaromaticum_S39_bc39__testmultiplegenomes.RAST.CDS.2033, Carnobacterium_maltaromaticum_S39_bc39__testmultiplegenomes.RAST.CDS.2032, Carnobacterium_maltaromaticum_S39_bc39__testmultiplegenomes.RAST.CDS.4057